One subsystem of KBase model GCF_000007525.1, a genome-scale metabolic model of Bifidobacterium longum NCC2705: 15 reactions and 18 genes.
The model file names no subsystems; reactions are grouped by the subsystem or pathway that their identifiers have in BiGG, VMH, KEGG or MetaCyc, so a group may be only a fragment of its pathway.

1. D-Glyceraldehyde-3-phosphate:NAD+ oxidoreductase(phosphorylating), EC 1.2.1.12, 1.2.1.59
   NAD + Phosphate + Glyceraldehyde3-phosphate <=> NADH + H+ + 1,3-Bisphospho-D-glycerate  (cytosol)
   Genes: BL1363

2. ATP:3-phospho-D-glycerate 1-phosphotransferase, EC 2.7.2.3
   ATP + 3-Phosphoglycerate <=> ADP + 1,3-Bisphospho-D-glycerate  (cytosol)
   Genes: BL0707

3. 3-Phospho-D-glyceroyl phosphate phosphohydrolase, EC 3.6.1.7
   H2O + 1,3-Bisphospho-D-glycerate => Phosphate + H+ + 3-Phosphoglycerate  (cytosol)
   Genes: BL1294

4. 2-Phospho-D-glycerate 2,3-phosphomutase, EC 5.4.2.1, 5.4.2.11, 5.4.2.12
   2-Phospho-D-glycerate <=> 3-Phosphoglycerate  (cytosol)
   Genes: BL1656 and BL0966

5. (S)-Lactate:NAD+ oxidoreductase, EC 1.1.1.27
   NAD + L-Lactate <=> NADH + Pyruvate + H+  (cytosol)
   Genes: BL0710 and BL1308

6. ATP:pyruvate 2-O-phosphotransferase, EC 2.7.1.40
   ATP + Pyruvate <=> ADP + Phosphoenolpyruvate + H+  (cytosol)
   Genes: BL0988

7. 2-phospho-D-glycerate hydro-lyase (phosphoenolpyruvate-forming), EC 4.2.1.11
   2-Phospho-D-glycerate <=> H2O + Phosphoenolpyruvate  (cytosol)
   Genes: BL1022

8. pyruvate:thiamin diphosphate acetaldehydetransferase (decarboxylating), EC 1.2.4.1, 2.2.1.6, 4.1.1.1
   Pyruvate + TPP + H+ => CO2 + 2-Hydroxyethyl-ThPP  (cytosol)
   Genes: BL0297 and BL0296

9. D-glyceraldehyde-3-phosphate aldose-ketose-isomerase, EC 5.3.1.1
   Glyceraldehyde3-phosphate <=> Glycerone-phosphate  (cytosol)
   Genes: BL0708

10. Ethanol:NAD+ oxidoreductase, EC 1.1.1.1, 1.1.1.71
   NAD + Ethanol <=> NADH + H+ + Acetaldehyde  (cytosol)
   Genes: BL1575

11. Acetaldehyde:NAD+ oxidoreductase, EC 1.2.1.3, 1.2.1.5
   H2O + NAD + Acetaldehyde => NADH + Acetate + 2 H+  (cytosol)
   Genes: BL1124

12. alpha-D-Glucose 1-phosphate 1,6-phosphomutase, EC 5.4.2.2, 5.4.2.5
   Glucose-1-phosphate <=> D-glucose-6-phosphate  (cytosol)
   Genes: BL1630 and BL1004

13. alpha-D-Glucose 6-phosphate ketol-isomerase, EC 5.1.3.15, 5.3.1.9
   D-glucose-6-phosphate <=> beta-D-Glucose 6-phosphate  (cytosol)
   Genes: BL0279

14. beta-D-Glucose 6-phosphate ketol-isomerase, EC 5.3.1.9
   beta-D-Glucose 6-phosphate <=> D-fructose-6-phosphate  (cytosol)
   Genes: BL0279

15. D-glucose 1-epimerase, EC 5.1.3.3
   D-Glucose <=> beta-D-Glucose  (cytosol)
   Genes: BL0472

Genes: BL0988, BL1363, BL1124, BL0279, BL0710, BL1308, BL0708, BL0707, BL1656, BL0966, BL1294, BL1575, BL0297, BL0296, BL1022, BL1630, BL1004, BL0472

Subsystem: Glycolysis / Gluconeogenesis